Zea_mays_SEED_model (pascalschlaepferprivate/fba_model_tests): C4 photosynthetic carbon assimilation cycle, PEPCK type
Organism: Zea mays
3 reactions.
The model file names no subsystems; reactions are grouped by the subsystem or pathway that their identifiers have in BiGG, VMH, KEGG or MetaCyc, so a group may be only a fragment of its pathway.

1. transport of PEP d0
   Phosphoenolpyruvate [cytosol_0] <=> Phosphoenolpyruvate [stroma_0]
   Genes: unknown gene

2. transport of PEP m0
   Phosphoenolpyruvate [cytosol_0] <=> Phosphoenolpyruvate [mitochondria_0]
   Genes: unknown gene

3. transport of PEP x0
   Phosphoenolpyruvate [cytosol_0] <=> Phosphoenolpyruvate [peroxisome_0]
   Genes: unknown gene